Riboflavin metabolism in Nocardia veterana NBRC 100344
Subsystem of 1206743.4 (emmamglass/ProbioticsAndWomensHealth), a genome-scale metabolic model of Nocardia veterana NBRC 100344. It holds 12 reactions and 21 genes.
The model file names no subsystems; reactions are grouped by the subsystem or pathway that their identifiers have in BiGG, VMH, KEGG or MetaCyc, so a group may be only a fragment of its pathway.
The model names genes by KEGG entries, such as nfa:NFA_33100. These are probably homologs, not this organism's own genes.

1. 5-Amino-6-(5-Phosphoribitylamino)Uracil:Nadp+ 1'-Oxidoreductase, EC 1.1.1.193
   5-Amino-6--5-phosphoribitylaminouracil + NADP ⇌ 5-Amino-6--5-phosphoribosylaminouracil + NADPH + H+  (cytosol)
   Genes: nfa:NFA_33100 or nno:NONO_c00370 or mtua:CSH63_03950 or cet:B8281_13295 or span:AWL63_05635 or sco:SCO6058 or cgrn:4412665_01818

2. 5-amino-6-(5-phosphoribitylamino)uracil phosphatase, EC 3.1.3.-, 3.1.3.104
   H2O + 5-Amino-6--5-phosphoribitylaminouracil → Phosphate + 4--1-D-Ribitylamino-5-aminouracil  (cytosol)
   Genes: bri:FDF13_01960 or tes:BW730_15985

3. 5-amino-6-(D-ribitylamino)uracil butanedionetransferase, EC 2.5.1.78
   4--1-D-Ribitylamino-5-aminouracil + 3-4-dihydroxy-2-butanone4-phosphate → 6-7-Dimethyl-8--1-D-ribityllumazine + 2 H2O + Phosphate + H+  (cytosol)
   Genes: nno:NONO_c21710 or nah:F5544_09390 or nno:NONO_c44970

4. 6,7-Dimethyl-8-(1-D-ribityl)lumazine:6,7-dimethyl-8-(1-D-ribityl), EC 2.5.1.9
   H+ + 2 6-7-Dimethyl-8--1-D-ribityllumazine → Riboflavin + 4--1-D-Ribitylamino-5-aminouracil  (cytosol)
   Genes: nno:NONO_c44990

5. ATP:riboflavin 5'-phosphotransferase, EC 2.7.1.26
   Riboflavin + ATP ⇌ ADP + FMN  (cytosol)
   Genes: nno:NONO_c54800 or sbr:SY1_23010 or clo:HMPREF0868_0253

6. ATP:FMN adenylyltransferase, EC 2.7.7.2
   ATP + FMN → PPi + FAD  (cytosol)
   Genes: nno:NONO_c54800 or sbr:SY1_23010 or clo:HMPREF0868_0253 or mig:Metig_0700

7. 3,4-Dihydroxy-2-butanone 4-phosphate synthase, EC 4.1.99.12
   D-Ribulose5-phosphate → Formate + H+ + 3-4-dihydroxy-2-butanone4-phosphate  (cytosol)
   Genes: nno:NONO_c44980 or nno:NONO_c58840

8. GTP 7,8-8,9-dihydrolase (diphosphate-forming), EC 3.5.4.25
   3 H2O + GTP → PPi + Formate + 3 H+ + 2,5-Diamino-6-(5'-phosphoribosylamino)-4-pyrimidineone  (cytosol)
   Genes: nno:NONO_c44980 or nno:NONO_c58840 or arn:CGK93_10245

9. 2,5-Diamino-6-hydroxy-4-(5-phosphoribosylamino)-pyrimidine 2-aminohydrolase, EC 3.5.4.26
   2,5-Diamino-6-(5'-phosphoribosylamino)-4-pyrimidineone + H2O + H+ → NH3 + 5-Amino-6--5-phosphoribosylaminouracil  (cytosol)
   Genes: nno:NONO_c00370 or mtua:CSH63_03950 or cet:B8281_13295 or span:AWL63_05635 or cgrn:4412665_01818

10. 2,5-Diamino-6-(5-Phospho-D-Ribitylamino)Pyrimidin-4(3H)-One:Nad+ 1'-Oxidoreductase, EC 1.1.1.302
   NADH + H+ + 2,5-Diamino-6-(5'-phosphoribosylamino)-4-pyrimidineone ⇌ 2,5-diamino-6-ribitylamino-4(3H)-pyrimidinone 5'-phosphate + NAD  (cytosol)
   Genes: kfl:Kfla_2502

11. 2,5-Diamino-6-(5-Phospho-D-Ribitylamino)Pyrimidin-4(3H)-One:Nadp+ 1'-Oxidoreductase, EC 1.1.1.302
   NADPH + H+ + 2,5-Diamino-6-(5'-phosphoribosylamino)-4-pyrimidineone ⇌ NADP + 2,5-diamino-6-ribitylamino-4(3H)-pyrimidinone 5'-phosphate  (cytosol)
   Genes: kfl:Kfla_2502

12. Hydroquinone:oxygen oxidoreductase, EC 1.14.18.1
   O2 + 2 Quinol → 2 Chinone + 2 H2O  (cytosol)

Genes: nfa:NFA_33100, nno:NONO_c00370, mtua:CSH63_03950, cet:B8281_13295, span:AWL63_05635, sco:SCO6058, cgrn:4412665_01818, nno:NONO_c54800, sbr:SY1_23010, clo:HMPREF0868_0253, mig:Metig_0700, nno:NONO_c21710, nah:F5544_09390, nno:NONO_c44970, bri:FDF13_01960, tes:BW730_15985, nno:NONO_c44990, nno:NONO_c44980, nno:NONO_c58840, arn:CGK93_10245, kfl:Kfla_2502